Eutrema_salsugineum_SEED_model (dengxiao01/model_contorl): long-chain fatty acid activation
Organism: Eutrema salsugineum
9 reactions and 10 genes.
The model file names no subsystems; reactions are grouped by the subsystem or pathway that their identifiers have in BiGG, VMH, KEGG or MetaCyc, so a group may be only a fragment of its pathway.

1. acyl coenzyme A ligase d0 (rxn05736_d0), EC 6.2.1.3
   ATP + CoA + Myristic acid → PPi + AMP + H+ + Myristoyl-CoA  (stroma_0)
   Genes: Thhalv10018213m or Thhalv10011292m or Thhalv10024614m or Thhalv10029385m or Thhalv10001739m or Thhalv10023330m or Thhalv10025070m or Thhalv10002409m or Thhalv10001346m or Thhalv10020181m

2. acyl coenzyme A ligase r0 (rxn05736_r0), EC 6.2.1.3
   ATP + CoA + Myristic acid → PPi + AMP + H+ + Myristoyl-CoA  (endoplasmic_Reticulum_0)
   Genes: Thhalv10018213m or Thhalv10011292m or Thhalv10024614m or Thhalv10029385m or Thhalv10001739m or Thhalv10023330m or Thhalv10025070m or Thhalv10002409m or Thhalv10001346m or Thhalv10020181m

3. acyl coenzyme A ligase x0 (rxn05736_x0), EC 6.2.1.3
   ATP + CoA + Myristic acid → PPi + AMP + H+ + Myristoyl-CoA  (peroxisome_0)
   Genes: Thhalv10018213m or Thhalv10011292m or Thhalv10024614m or Thhalv10029385m or Thhalv10001739m or Thhalv10023330m or Thhalv10025070m or Thhalv10002409m or Thhalv10001346m or Thhalv10020181m

4. acyl coenzyme A ligase d0 (rxn09449_d0), EC 6.2.1.3
   ATP + CoA + ocdca → PPi + AMP + H+ + strcoa  (stroma_0)
   Genes: Thhalv10018213m or Thhalv10011292m or Thhalv10024614m or Thhalv10029385m or Thhalv10001739m or Thhalv10023330m or Thhalv10025070m or Thhalv10002409m or Thhalv10001346m or Thhalv10020181m

5. acyl coenzyme A ligase r0 (rxn09449_r0), EC 6.2.1.3
   ATP + CoA + ocdca → PPi + AMP + H+ + strcoa  (endoplasmic_Reticulum_0)
   Genes: Thhalv10018213m or Thhalv10011292m or Thhalv10024614m or Thhalv10029385m or Thhalv10001739m or Thhalv10023330m or Thhalv10025070m or Thhalv10002409m or Thhalv10001346m or Thhalv10020181m

6. acyl coenzyme A ligase x0 (rxn09449_x0), EC 6.2.1.3
   ATP + CoA + ocdca → PPi + AMP + H+ + strcoa  (peroxisome_0)
   Genes: Thhalv10018213m or Thhalv10011292m or Thhalv10024614m or Thhalv10029385m or Thhalv10001739m or Thhalv10023330m or Thhalv10025070m or Thhalv10002409m or Thhalv10001346m or Thhalv10020181m

7. acyl coenzyme A ligase d0 (rxn37324_d0), EC 6.2.1.3
   ATP + CoA + Docosanoate → PPi + AMP + H+ + Behenoyl-CoA  (stroma_0)
   Genes: Thhalv10018213m or Thhalv10011292m or Thhalv10024614m or Thhalv10029385m or Thhalv10001739m or Thhalv10023330m or Thhalv10025070m or Thhalv10002409m or Thhalv10001346m or Thhalv10020181m

8. acyl coenzyme A ligase r0 (rxn37324_r0), EC 6.2.1.3
   ATP + CoA + Docosanoate → PPi + AMP + H+ + Behenoyl-CoA  (endoplasmic_Reticulum_0)
   Genes: Thhalv10018213m or Thhalv10011292m or Thhalv10024614m or Thhalv10029385m or Thhalv10001739m or Thhalv10023330m or Thhalv10025070m or Thhalv10002409m or Thhalv10001346m or Thhalv10020181m

9. acyl coenzyme A ligase x0 (rxn37324_x0), EC 6.2.1.3
   ATP + CoA + Docosanoate → PPi + AMP + H+ + Behenoyl-CoA  (peroxisome_0)
   Genes: Thhalv10018213m or Thhalv10011292m or Thhalv10024614m or Thhalv10029385m or Thhalv10001739m or Thhalv10023330m or Thhalv10025070m or Thhalv10002409m or Thhalv10001346m or Thhalv10020181m

Genes: Thhalv10018213m, Thhalv10011292m, Thhalv10024614m, Thhalv10029385m, Thhalv10001739m, Thhalv10023330m, Thhalv10025070m, Thhalv10002409m, Thhalv10001346m, Thhalv10020181m